One subsystem of CP043179 (sDiegoMart/coralme), a genome-scale metabolic model of an organism or community that the file does not name: 6 reactions and 6 genes.
The model file names no subsystems; reactions are grouped by the subsystem or pathway that their identifiers have in BiGG, VMH, KEGG or MetaCyc, so a group may be only a fragment of its pathway.

reaction | equation | compartment | EC | gene rule | PMID
Precorrin-6A reductase | H+ + NADPH + Precorrin 6A -> NADP+ + Precorrin 6B | cytosol | 1.3.1.54, 1.3.1.106 | G_PA14_26460 [FQ342_07650] | -
Precorrin-6Y C5,15-methyltransferase (decarboxylating) | 2 S-Adenosyl-L-methionine + Precorrin 6B -> 2 H+ + CO2 + 2 S-Adenosyl-L-homocysteine + Precorrin 8 | cytosol | 2.1.1.132 | G_PA14_26480 [FQ342_07640] | -
Precorrin-3B C17-methyltransferase | S-Adenosyl-L-methionine + Precorrin 3B -> 3 H+ + S-Adenosyl-L-homocysteine + Precorrin 4 | cytosol | 2.1.1.131, 3.7.1.12 | G_PA14_26530 [FQ342_07620] | -
Precorrin-4 C11-methyltransferase | S-Adenosyl-L-methionine + Precorrin 4 -> H+ + S-Adenosyl-L-homocysteine + Precorrin 5 | cytosol | 2.1.1.133, 2.1.1.271 | G_PA14_25920 [FQ342_24210] | -
Precorrin-2 C20-methyltransferase | S-Adenosyl-L-methionine + Dihydrosirohydrochlorin -> H+ + S-Adenosyl-L-homocysteine + Precorrin 3 A | cytosol | 2.1.1.130, 2.1.1.151 | G_PA14_26510 [FQ342_07625] | -
Cob(I)yrinic acid a,c-diamide adenosyltransferase | ATP + H+ + Cob(I)yrinate a,c diamide -> Inorganic triphosphate + Adenosyl cobyrinate diamide | cytosol | 2.5.1.17 | G_PA14_47790 [FQ342_20210] | -

Genes: G_PA14_26480, G_PA14_26460, G_PA14_25920, G_PA14_26530, G_PA14_26510, G_PA14_47790

Subsystem: Porphyrin and chlorophyll metabolism